GCF_042847175.1 (pascalaldo/bigg_models_data): Fatty Acid Degradation
Organism: an organism or community that the file does not name
4 reactions and 1 gene.
The model file names no subsystems; reactions are grouped by the subsystem or pathway that their identifiers have in BiGG, VMH, KEGG or MetaCyc, so a group may be only a fragment of its pathway.

- Crotonoyl-CoA + H+ + NADH → Butanoyl-CoA + NAD+ in the cytosol. Acyl-CoA dehydrogenase (butanoyl-CoA) (EC 1.3.1.44, 1.3.1.9, 1.3.99.2), encoded by CLOINNGCF_042847175_04400. KEGG R01171; MetaNetX MNXR95305.
- H+ + Trans-Hex-2-enoyl-CoA + NADH ⇌ Hexanoyl-CoA (n-C6:0CoA) + NAD+ in the cytosol. Acyl-CoA dehydrogenase (hexanoyl-CoA) (EC 1.3.1.44), encoded by CLOINNGCF_042847175_04400. MetaNetX MNXR95308.
- NAD+ + Octanoyl-CoA (n-C8:0CoA) ⇌ H+ + NADH + Trans-Oct-2-enoyl-CoA in the cytosol. Acyl-CoA dehydrogenase (octanoyl-CoA) (EC 1.3.99.3), encoded by CLOINNGCF_042847175_04400. MetaNetX MNXR95310.
- NAD+ + Tetradecanoyl-CoA (n-C14:0CoA) ⇌ H+ + NADH + Trans-Tetradec-2-enoyl-CoA in the cytosol. Acyl-CoA dehydrogenase (tetradecanoyl-CoA) (EC 1.3.99.3), encoded by CLOINNGCF_042847175_04400. MetaNetX MNXR95315.